Xylene degradation in Verminephrobacter eiseniae (strain EF01-2)
Subsystem of Path2Models BMID000000141883, a genome-scale metabolic model of Verminephrobacter eiseniae (strain EF01-2). It holds 12 reactions and 25 genes.
The model assigns no subsystems; reactions are grouped by the KEGG pathway of their KEGG reaction, so a group may be only a fragment of its pathway. Arrows are two-way because the pipeline did not curate directions.

reaction | equation | compartment | EC | gene rule | PMID
R02601 | H2O + 2-Hydroxy-2,4-pentadienoate <-> 4-hydroxy-2-oxopentanoate | intracellular | 4.2.1.-, 4.2.1.80 | dmpE [Veis_2785] or MetaCyc_GHY5_2815_MONOMER | -
4-hydroxy-2-oxopentanoate pyruvate-lyase (acetaldehyde-forming) | pyruvate + acetaldehyde <-> 4-hydroxy-2-oxopentanoate | intracellular | 4.1.3.39 | dmpG [Veis_2781] or MetaCyc_GHY5_2811_MONOMER | -
3-Methylcatechol:oxygen 2,3-oxidoreductase(decyclizing) | H(+) + 2-Hydroxy-6-keto-2,4-heptadienoate <-> 3-methylcatechol + dioxygen | intracellular | 1.13.11.-, 1.13.11.2 | VEIS_RS13585 [Veis_2789] or MetaCyc_GHY5_2819_MONOMER | -
R05247 | H(+) + NADH(2-) + dioxygen + p-cumate <-> cis-5,6-dihydroxy-4-isopropylcyclohexa-1,3-dienecarboxylate + NAD(+) | intracellular | 1.13.11.-, 1.14.12.- | VEIS_RS13590 [Veis_2790] or VEIS_RS22280 [Veis_4603] | -
acetaldehyde:NAD+ oxidoreductase (CoA-acetylating) | H(+) + NADH(2-) + acetyl-CoA(4-) <-> CoA + acetaldehyde + NAD(+) | intracellular | 1.2.1.10 | VEIS_RS13550 [Veis_2782] or MetaCyc_GHY5_107_MONOMER or MetaCyc_GHY5_181_MONOMER or MetaCyc_GHY5_663_MONOMER or MetaCyc_GHY5_789_MONOMER or MetaCyc_GHY5_1108_MONOMER or MetaCyc_GHY5_1261_MONOMER or MetaCyc_GHY5_1960_MONOMER or MetaCyc_GHY5_3553_MONOMER or MetaCyc_GHY5_3645_MONOMER or MetaCyc_GHY5_4552_MONOMER or MetaCyc_GHY5_2812_MONOMER | -
2-hydroxy-5-methyl-cis,cis-muconic semialdehyde:NAD+ 6-oxidoreductase | H2O + 2-Hydroxy-5-methyl-cis,cis-muconic semialdehyde + NAD(+) <-> H(+) + H(+) + NADH(2-) + 2-Hydroxy-5-methyl-cis,cis-muconate | intracellular | 1.2.1.32 | VEIS_RS13575 [Veis_2787] | -
2-Hydroxy-5-methyl-cis,cis-muconate 2-Oxo-5-methyl-cis-muconate isomerase | 2-Hydroxy-5-methyl-cis,cis-muconate <-> 5-methyl-2-oxo-3-hexene-1,6-dioate | intracellular | 5.3.2.- | VEIS_RS07975 [Veis_1637] or VEIS_RS13540 [Veis_2780] | -
2-Oxo-5-methyl-cis-muconate carboxy-lyase | H(+) + 5-methyl-2-oxo-3-hexene-1,6-dioate <-> CO(2) + 2-Hydroxy-cis-hex-2,4-dienoate | intracellular | 4.1.1.77 | dmpH [Veis_2784] | -
2-Hydroxy-5-methyl-cis,cis-muconic semialdehyde formylhydrolase | H2O + 2-Hydroxy-5-methyl-cis,cis-muconic semialdehyde <-> H(+) + 2-Hydroxy-cis-hex-2,4-dienoate + formate | intracellular | 3.7.1.9 | VEIS_RS13570 [Veis_2786] | -
R05297 | 2-Hydroxy-cis-hex-2,4-dienoate + H2O <-> 4-hydroxy-2-oxohexanoate | intracellular | 4.2.1.132, 4.2.1.80 | dmpE [Veis_2785] or MetaCyc_GHY5_2815_MONOMER | -
R05298 | pyruvate + propanal <-> 4-hydroxy-2-oxohexanoate | intracellular | 4.1.3.-, 4.1.3.39 | dmpG [Veis_2781] or MetaCyc_GHY5_2811_MONOMER | -
4-Methylcatechol:oxygen 2,3-oxidoreductase(decyclizing) | H(+) + 2-Hydroxy-5-methyl-cis,cis-muconic semialdehyde <-> dioxygen + 4-methylcatechol | intracellular | 1.13.11.2 | VEIS_RS13585 [Veis_2789] or MetaCyc_GHY5_2819_MONOMER | -